AGORA2 Porphyromonas gingivalis W83: Cell wall biosynthesis
Organism: Porphyromonas gingivalis W83
27 reactions and 14 genes.
Reactions are grouped by the subsystem they have in other AGORA2 strains.

reaction | equation | compartment | EC | gene rule | PMID
N-acetylmuramoyl-L-alanine amidase | N-Acetyl-D-muramoyl-L-alanine + H2O => N-Acetyl-D-muramoate + L-alanine | cytoplasm | 3.5.1.28 | 242619.13.peg.2015 | -
UDP-N-acetylmuramoyl-L-alanine synthetase | L-alanine + ATP + UDP-N-acetylmuramate => ADP + H+ + phosphate + UDP-N-acetylmuramoyl-L-alanine | cytoplasm | 6.3.2.8 | 242619.13.peg.566 | -
UDP-N-acetylmuramoyl-L-alanyl-D-glutamate synthetase | ATP + D-Glutamate + UDP-N-acetylmuramoyl-L-alanine => ADP + H+ + phosphate + UDP-N-acetylmuramoyl-L-alanyl-D-glutamate | cytoplasm | 6.3.2.9 | 242619.13.peg.563 | -
UDP-N-acetylmuramoyl-L-alanyl-D-glutamyl-meso-2,6-diaminopimelate synthetase | meso-2,6-Diaminoheptanedioate + ATP + UDP-N-acetylmuramoyl-L-alanyl-D-glutamate => ADP + H+ + phosphate + UDP-N-acetylmuramoyl-L-alanyl-D-gamma-glutamyl-meso-2,6-diaminopimelate | cytoplasm | 6.3.2.13 | 242619.13.peg.561 | -
UDP-N-acetylmuramoyl-L-alanyl-D-glutamyl-meso-2,6-diaminopimeloyl-D-alanyl-D-alanine synthetase | D-Alanyl-D-alanine + ATP + UDP-N-acetylmuramoyl-L-alanyl-D-gamma-glutamyl-meso-2,6-diaminopimelate => ADP + H+ + phosphate + UDP-N-acetylmuramoyl-L-alanyl-D-glutamyl-meso-2,6-diaminopimeloyl-D-alanyl-D-alanine | cytoplasm | 6.3.2.15 | 242619.13.peg.1089 or 242619.13.peg.1080 | -
phospho-N-acetylmuramoyl-pentapeptide-transferase (meso-2,6-diaminopimelate) | Undecaprenyl phosphate + UDP-N-acetylmuramoyl-L-alanyl-D-glutamyl-meso-2,6-diaminopimeloyl-D-alanyl-D-alanine => Undecaprenyl-diphospho-N-acetylmuramoyl-L-alanyl-D-glutamyl-meso-2,6-diaminopimeloyl-D-alanyl-D-alanine + UMP | cytoplasm | 2.7.8.13 | 242619.13.peg.562 | -
UDP-N-acetylglucosamine-N-acetylmuramyl-(pentapeptide)pyrophosphoryl-undecaprenol N-acetylglucosamine transferase | UDP-N-acetyl-alpha-D-glucosamine(2-) + Undecaprenyl-diphospho-N-acetylmuramoyl-L-alanyl-D-glutamyl-meso-2,6-diaminopimeloyl-D-alanyl-D-alanine => H+ + Undecaprenyl-diphospho-N-acetylmuramoyl-(N-acetylglucosamine)-L-ala-D-glu-meso-2,6-diaminopimeloyl-D-ala-D-ala + UDP | cytoplasm | 2.4.1.227 | 242619.13.peg.565 | -
Peptidoglycan subunit synthesis | Peptidoglycan polymer (n-1 subunits) + H+ + Undecaprenyl-diphospho-N-acetylmuramoyl-(N-acetylglucosamine)-L-ala-D-glu-meso-2,6-diaminopimeloyl-D-ala-D-ala => Peptidoglycan polymer (n subunits) + CO2 + Undecaprenyl diphosphate | cytoplasm | - | - | -
undecaprenyl-diphosphatase | H2O + Undecaprenyl diphosphate => H+ + phosphate + Undecaprenyl phosphate | cytoplasm | 3.6.1.27 | 242619.13.peg.1523 | -
UDP-N-acetylglucosamine:undecaprenylphosphate N-acetylglucosamine -1-phosphate transferase | UDP-N-acetyl-alpha-D-glucosamine(2-) + Undecaprenyl phosphate => UMP + Undecaprenyl diphospho N-acetyl-glucosamine | cytoplasm | 2.7.8.33 | 242619.13.peg.104 | -
phospho-N-acetylmuramoyl-pentapeptide-transferase (gamma-glutamate) | UDP-N-acetylmuramoyl-L-alanyl-gamma-D-glutamyl-L-lysyl-D-alanyl-D-alanine + Undecaprenyl phosphate => Undecaprenyl-diphospho-N-acetylmuramoyl-L-alanyl-gamma-D-glutamyl-L-lysyl-D-alanyl-D-alanine + UMP | cytoplasm | 2.7.8.13 | 242619.13.peg.562 | -
UDP-N-acetylglucosamine-N-acetylmuramyl-(pentapeptide)pyrophosphoryl-undecaprenol N-acetylglucosamine transferase | Undecaprenyl-diphospho-N-acetylmuramoyl-L-alanyl-gamma-D-glutamyl-L-lysyl-D-alanyl-D-alanine + UDP-N-acetyl-alpha-D-glucosamine(2-) => H+ + Undecaprenyl-diphospho-N-acetylmuramoyl-(N-acetylglucosamine)-L-alanyl-gamma-D-glutamyl-L-lysyl-D-alanyl-D-alanine + UDP | cytoplasm | 2.4.1.227 | 242619.13.peg.565 | -
glucosamine-1-phosphate N-acetyltransferase | Acetyl-CoA + D-Glucosamine 1-phosphate => N-Acetyl-D-glucosamine 1-phosphate + CoA + H+ | cytoplasm | 2.3.1.157 | - | -
phosphoglucosamine mutase | D-Glucosamine 1-phosphate <=> D-Glucosamine 6-phosphate | cytoplasm | 5.4.2.10 | 242619.8.1011_3.peg | -
Stearoyl-glycerol-3-phosphate O-acyltransferase | Glycerol 3-phosphate + Stearoyl-CoA (n-C18:0CoA) => 1-octadecanoyl-sn-glycerol 3-phosphate + CoA | cytoplasm | - | - | -
DTDP-4-Dehydrorhamnose 3, 5-Epimerase | dTDP-4-dehydro-6-deoxy-alpha-D-glucose(2-) => dTDP-4-dehydro-6-deoxy-L-mannose(2-) | cytoplasm | 5.1.3.13 | 242619.13.peg.1546 | -
myristoyl-lipoteichoic acid synthesis (n=24), linked, N-acetylglucosamine substituted | Myristoyllipoteichoic acid (n=24), linked, unsubstituted + 24 UDP-N-acetyl-alpha-D-glucosamine(2-) <=> 24 H+ + Myristoyllipoteichoic acid (n=24), linked, N-acetyl-D-glucosamine + 24 UDP | cytoplasm | 2.7.8.- | 242619.13.peg.104 | -
palmitoyl-lipoteichoic acid synthesis (n=24), linked, N-acetylglucosamine substituted | Palmitoyllipoteichoic acid (n=24), linked, unsubstituted + 24 UDP-N-acetyl-alpha-D-glucosamine(2-) <=> 24 H+ + Palmitoyllipoteichoic acid (n=24), linked, N-acetyl-D-glucosamine + 24 UDP | cytoplasm | 2.7.8.- | 242619.13.peg.104 | -
stearoyl-lipoteichoic acid synthesis (n=24), linked, N-acetylglucosamine substituted | Stearoyllipoteichoic acid (n=24), linked, unsubstituted + 24 UDP-N-acetyl-alpha-D-glucosamine(2-) <=> 24 H+ + Stearoyllipoteichoic acid (n=24), linked, N-acetyl-D-glucosamine + 24 UDP | cytoplasm | 2.7.8.- | 242619.13.peg.104 | -
anteisopentadecanoyl-lipoteichoic acid synthesis (n=24), linked, N-acetylglucosamine substituted | Anteisopentadecanoyllipoteichoic acid (n=24), linked, unsubstituted + 24 UDP-N-acetyl-alpha-D-glucosamine(2-) <=> Anteisopentadecanoyllipoteichoic acid (n=24), linked, N-acetyl-D-glucosamine + 24 H+ + 24 UDP | cytoplasm | 2.7.8.- | 242619.13.peg.104 | -
anteisoheptadecanoyl-lipoteichoic acid synthesis (n=24), linked, N-acetylglucosamine substituted | Anteisoheptadecanoyllipoteichoic acid (n=24), linked, unsubstituted + 24 UDP-N-acetyl-alpha-D-glucosamine(2-) <=> Anteisoheptadecanoyllipoteichoic acid (n=24), linked, N-acetyl-D-glucosamine + 24 H+ + 24 UDP | cytoplasm | 2.7.8.- | 242619.13.peg.104 | -
isotetradecanoyl-lipoteichoic acid synthesis (n=24), linked, N-acetylglucosamine substituted | Isotetradecanoyllipoteichoic acid (n=24), linked, unsubstituted + 24 UDP-N-acetyl-alpha-D-glucosamine(2-) <=> 24 H+ + Isotetradecanoyllipoteichoic acid (n=24), linked, N-acetyl-D-glucosamine + 24 UDP | cytoplasm | 2.7.8.- | 242619.13.peg.104 | -
isopentadecanoyl-lipoteichoic acid synthesis (n=24), linked, N-acetylglucosamine substituted | Isopentadecanoyllipoteichoic acid (n=24), linked, unsubstituted + 24 UDP-N-acetyl-alpha-D-glucosamine(2-) <=> 24 H+ + Isopentadecanoyllipoteichoic acid (n=24), linked, N-acetyl-D-glucosamine + 24 UDP | cytoplasm | 2.7.8.- | 242619.13.peg.104 | -
isohexadecanoyl-lipoteichoic acid synthesis (n=24), linked, N-acetylglucosamine substituted | Isohexadecanoyllipoteichoic acid (n=24), linked, unsubstituted + 24 UDP-N-acetyl-alpha-D-glucosamine(2-) <=> 24 H+ + Isohexadecanoyllipoteichoic acid (n=24), linked, N-acetyl-D-glucosamine + 24 UDP | cytoplasm | 2.7.8.- | 242619.13.peg.104 | -
isoheptadecanoyl-lipoteichoic acid synthesis (n=24), linked, N-acetylglucosamine substituted | Isoheptadecanoyllipoteichoic acid (n=24), linked, unsubstituted + 24 UDP-N-acetyl-alpha-D-glucosamine(2-) <=> 24 H+ + Isoheptadecanoyllipoteichoic acid (n=24), linked, N-acetyl-D-glucosamine + 24 UDP | cytoplasm | 2.7.8.- | 242619.13.peg.104 | -
UDP-N-acetylenolpyruvoylglucosamine reductase | H+ + NADPH + UDP-N-acetyl-3-O-(1-carboxyvinyl)-D-glucosamine => NADP+ + UDP-N-acetylmuramate | cytoplasm | 1.1.1.158 | 242619.13.peg.1326 | -
URFGTT | 2-Octaprenyl-6-methoxy-1,4-benzoquinone + S-Adenosyl-L-methionine => 2-Octaprenyl-3-methyl-6-methoxy-1,4-benzoquinone + S-Adenosyl-L-homocysteine + H+ | cytoplasm | 2.1.1.- | 242619.8.905_13.peg | -

Genes: 242619.13.peg.104, 242619.13.peg.2015, 242619.13.peg.562, 242619.8.1011_3.peg, 242619.13.peg.1546, 242619.13.peg.561, 242619.13.peg.565, 242619.13.peg.563, 242619.13.peg.566, 242619.13.peg.1326, 242619.13.peg.1523, 242619.13.peg.1089, 242619.13.peg.1080, 242619.8.905_13.peg